SRR9220611.asm1 (Gibbons-Lab/2021_microbiome_course_data): Channel-type facilitator
Organism: an organism or community that the file does not name
3 reactions and 9 genes.
The model file names no subsystems; reactions are grouped by the subsystem or pathway that their identifiers have in BiGG, VMH, KEGG or MetaCyc, so a group may be only a fragment of its pathway.

1. Potassium transport out via proton antiport (Kt3r)
   H+ [extracellular space] + Potassium [cytosol] -> H+ [cytosol] + Potassium [extracellular space]
   Genes: k141_105_159

2. Nitrite transport, extracellular (NARK)
   Nitrite [cytosol] <-> Nitrite [extracellular space]
   Genes: k141_22_166 or k141_79_119 or k141_88_37 or k141_97_61

3. Cation Diffusion Facilitator (Cdf) Tcdb:2.A.4.2.3 (r2465_1)
   Zinc [extracellular space] -> Zinc [cytosol]
   Genes: k141_22_12 or k141_51_33 or k141_57_45 or k141_71_81